# Nitrogen cycle - Chloroflexus aurantiacus
KEGG pathway cau01310
Organism: Chloroflexus aurantiacus (Prokaryotes > Bacteria > Chloroflexota > Chloroflexus)
Projected from a reference pathway through KEGG orthologs, so not all of it need apply to this organism.
Class: Pathway map

Reactions
- Nitrite => Nitric oxide. Nitric oxide + H2O + Ferricytochrome c <=> Nitrite + Ferrocytochrome c + H+ (R00783, EC 1.7.2.1). Catalysed by nitrite reductase (NO-forming): Caur_1570.
- Nitrite => Nitric oxide. Nitric oxide + H2O + Oxidized azurin <=> Nitrite + Reduced azurin + H+ (R00785, EC 1.7.2.1). Catalysed by nitrite reductase (NO-forming): Caur_1570.
